Caulobacter_crescentus_CB15_SEED_model (yw595/SEED): Isoleucine degradation
Organism: Caulobacter vibrioides CB15
6 reactions and 19 genes.

- 2-Oxoglutarate + L-Isoleucine <-> L-Glutamate + 3MOP in the cytosol. L-Isoleucine:2-oxoglutarate aminotransferase (EC 2.6.1.42), encoded by peg.2903.
- 2-methyl-3-hydroxy-butyryl-CoA <-> H2O + Tiglyl-CoA in the cytosol. (2S,3S)-3-Hydroxy-2-methylbutanoyl-CoA hydro-liase (EC 4.2.1.17), encoded by (peg.1711) or (peg.1801) or (peg.1838) or (peg.2384) or (peg.2557) or (peg.3058) or (peg.3163) or (peg.396) or (peg.75).
- FAD + 2-Methylbutyryl-CoA <-> FADH2 + Tiglyl-CoA in the cytosol. (S)-2-methylbutanoyl-CoA:acceptor 2,3-oxidoreductase (EC 1.3.99.3), encoded by peg.1343.
- NAD + 2-methyl-3-hydroxy-butyryl-CoA <-> NADH + H+ + 2-Methylacetoacetyl-CoA in the cytosol. (2S,3S)-3-hydroxy-2-methylbutanoyl-CoA:NAD+ oxidoreductase (EC 1.1.1.35), encoded by peg.3163.
- Acetyl-CoA + Propionyl-CoA <-> CoA + 2-Methylacetoacetyl-CoA in the cytosol. Propanoyl-CoA:acetyl-CoA C-acyltransferase (EC 2.3.1.16), encoded by (peg.264) or (peg.3436) or (peg.509) or (peg.76) or (peg.776) or (peg.891).
- O2 + 2 2-Methylbutyryl-CoA -> 2 H2O + 2 Tiglyl-CoA in the cytosol. (S)-2-methylbutanoyl-CoA:oxygen 2,3-oxidoreductase (EC 1.3.99.2), encoded by (peg.1304) or (peg.78).